A KEGG organism pathway
Organism: Ornithinimicrobium sp. INDO-MA30-4 (Prokaryotes > Bacteria > Actinomycetota > Ornithinimicrobium)
The steps and any description are KEGG's general ones. This genome's genes are matched to them by orthology.
Only part of this genome's gene assignments is listed here.

## Reaction sequence 1
1) D-Fructose 6-phosphate + D-Glyceraldehyde 3-phosphate <=> D-Erythrose 4-phosphate + D-Xylulose 5-phosphate (R01067, EC 2.2.1.1). Catalysed by transketolase: tkt (L0A91_03765).
2) D-Erythrose 4-phosphate + D-Fructose 6-phosphate <=> Sedoheptulose 7-phosphate + D-Glyceraldehyde 3-phosphate. Sedoheptulose 7-phosphate + D-Glyceraldehyde 3-phosphate <=> D-Erythrose 4-phosphate + D-Fructose 6-phosphate (R08575, EC 2.2.1.2). Catalysed by transaldolase: tal (L0A91_03760).
3) Sedoheptulose 7-phosphate + D-Glyceraldehyde 3-phosphate <=> D-Ribose 5-phosphate + D-Xylulose 5-phosphate (R01641, EC 2.2.1.1). Catalysed by transketolase: tkt.
4) D-Xylulose 5-phosphate <=> D-Ribulose 5-phosphate. D-Ribulose 5-phosphate <=> D-Xylulose 5-phosphate (R01529, EC 5.1.3.1). Catalysed by ribulose-phosphate 3-epimerase: rpe (L0A91_03500).
5) D-Ribulose 5-phosphate <=> D-Ribose 5-phosphate. D-Ribose 5-phosphate <=> D-Ribulose 5-phosphate (R01056, EC 5.3.1.6). Catalysed by ribose 5-phosphate isomerase B: L0A91_01135.

## Reaction sequence 2
1) L-Serine => O-Acetyl-L-serine. L-Serine + Acetyl-CoA <=> O-Acetyl-L-serine + CoA (R00586, EC 2.3.1.30). Catalysed by serine O-acetyltransferase: cysE (L0A91_10775).
2) O-Acetyl-L-serine + Hydrogen sulfide => L-Cysteine. O-Acetyl-L-serine + Hydrogen sulfide <=> L-Cysteine + Acetate (R00897, EC 2.5.1.47). Catalysed by cysteine synthase: cysK (L0A91_10780).

## Reaction sequence 3
1) 5-Phospho-alpha-D-ribose 1-diphosphate => 1-(5-Phospho-D-ribosyl)-ATP. 1-(5-Phospho-D-ribosyl)-ATP + Diphosphate <=> ATP + 5-Phospho-alpha-D-ribose 1-diphosphate (R01071, EC 2.4.2.17). Catalysed by ATP phosphoribosyltransferase: hisG (L0A91_04700).
2) 1-(5-Phospho-D-ribosyl)-ATP => Phosphoribosyl-AMP. 1-(5-Phospho-D-ribosyl)-ATP + H2O <=> Phosphoribosyl-AMP + Diphosphate (R04035, EC 3.6.1.31). Catalysed by phosphoribosyl-AMP cyclohydrolase / phosphoribosyl-ATP pyrophosphohydrolase: hisE (L0A91_04660).
3) Phosphoribosyl-AMP => 5-(5-Phospho-D-ribosylaminoformimino)-1-(5-phosphoribosyl)-imidazole-4-carboxamide. Phosphoribosyl-AMP + H2O <=> 5-(5-Phospho-D-ribosylaminoformimino)-1-(5-phosphoribosyl)-imidazole-4-carboxamide (R04037, EC 3.5.4.19). Catalysed by phosphoribosyl-AMP cyclohydrolase / phosphoribosyl-ATP pyrophosphohydrolase: hisE.
4) 5-(5-Phospho-D-ribosylaminoformimino)-1-(5-phosphoribosyl)-imidazole-4-carboxamide <=> N-(5'-Phospho-D-1'-ribulosylformimino)-5-amino-1-(5''-phospho-D-ribosyl)-4-imidazolecarboxamide (R04640, EC 5.3.1.16). Catalysed by phosphoribosyl isomerase A: L0A91_03150.
5) N-(5'-Phospho-D-1'-ribulosylformimino)-5-amino-1-(5''-phospho-D-ribosyl)-4-imidazolecarboxamide => D-erythro-1-(Imidazol-4-yl)glycerol 3-phosphate. N-(5'-Phospho-D-1'-ribulosylformimino)-5-amino-1-(5''-phospho-D-ribosyl)-4-imidazolecarboxamide + L-Glutamine <=> D-erythro-1-(Imidazol-4-yl)glycerol 3-phosphate + 1-(5'-Phosphoribosyl)-5-amino-4-imidazolecarboxamide + L-Glutamate (R04558, EC 4.3.2.10). Catalysed by imidazole glycerol-phosphate synthase subunit HisH: hisH (L0A91_04680).
6) D-erythro-1-(Imidazol-4-yl)glycerol 3-phosphate => 3-(Imidazol-4-yl)-2-oxopropyl phosphate. D-erythro-1-(Imidazol-4-yl)glycerol 3-phosphate <=> 3-(Imidazol-4-yl)-2-oxopropyl phosphate + H2O (R03457, EC 4.2.1.19). Catalysed by imidazoleglycerol-phosphate dehydratase / histidinol-phosphatase: hisB (L0A91_04685).
7) 3-(Imidazol-4-yl)-2-oxopropyl phosphate => L-Histidinol phosphate. L-Histidinol phosphate + 2-Oxoglutarate <=> 3-(Imidazol-4-yl)-2-oxopropyl phosphate + L-Glutamate (R03243, EC 2.6.1.9). Catalysed by histidinol-phosphate aminotransferase: hisC (L0A91_04690).
8) L-Histidinol phosphate => L-Histidinol. L-Histidinol phosphate + H2O <=> L-Histidinol + Orthophosphate (R03013, EC 3.1.3.15). Catalysed by imidazoleglycerol-phosphate dehydratase / histidinol-phosphatase: hisB.
9) L-Histidinol => L-Histidinal. L-Histidinol + NAD+ <=> L-Histidinal + NADH + H+ (R03012, EC 1.1.1.23). Catalysed by histidinol dehydrogenase: hisD (L0A91_04695).
10) L-Histidinal => L-Histidine. L-Histidinal + H2O + NAD+ <=> L-Histidine + NADH + H+ (R01163, EC 1.1.1.23). Catalysed by histidinol dehydrogenase: hisD.

## Reaction sequence 4
1) Chorismate <=> Prephenate (R01715, EC 5.4.99.5). Catalysed by chorismate mutase / prephenate dehydrogenase: tyrA (L0A91_01020).
2) Prephenate => 3-(4-Hydroxyphenyl)pyruvate. Prephenate + NAD+ <=> 3-(4-Hydroxyphenyl)pyruvate + CO2 + NADH + H+ (R01728, EC 1.3.1.12). Catalysed by chorismate mutase / prephenate dehydrogenase: tyrA.
3) 3-(4-Hydroxyphenyl)pyruvate => L-Tyrosine. L-Tyrosine + 2-Oxoglutarate <=> 3-(4-Hydroxyphenyl)pyruvate + L-Glutamate (R00734, EC 2.6.1.9). Catalysed by histidinol-phosphate aminotransferase: hisC.

## Further reactions
- Pyruvate => (S)-2-Acetolactate. (S)-2-Acetolactate + CO2 <=> 2 Pyruvate (R00226, EC 2.2.1.6). Catalysed by acetolactate synthase I/III small subunit: ilvN (L0A91_10370).
- (S)-2-Acetolactate <=> 3-Hydroxy-3-methyl-2-oxobutanoic acid (R05071, EC 1.1.1.86). Catalysed by ketol-acid reductoisomerase: ilvC (L0A91_10365).
- 3-Hydroxy-3-methyl-2-oxobutanoic acid => (R)-2,3-Dihydroxy-3-methylbutanoate. (R)-2,3-Dihydroxy-3-methylbutanoate + NADP+ <=> 3-Hydroxy-3-methyl-2-oxobutanoic acid + NADPH + H+ (R04440, EC 1.1.1.86). Catalysed by ketol-acid reductoisomerase: ilvC.
- 2-Oxobutanoate => (S)-2-Aceto-2-hydroxybutanoate. Pyruvate + 2-Oxobutanoate <=> (S)-2-Aceto-2-hydroxybutanoate + CO2 (R08648, EC 2.2.1.6). Catalysed by acetolactate synthase I/III small subunit: ilvN.
- (S)-2-Aceto-2-hydroxybutanoate <=> (R)-3-Hydroxy-3-methyl-2-oxopentanoate (R05069, EC 1.1.1.86). Catalysed by ketol-acid reductoisomerase: ilvC.
- (R)-3-Hydroxy-3-methyl-2-oxopentanoate => (R)-2,3-Dihydroxy-3-methylpentanoate. (R)-2,3-Dihydroxy-3-methylpentanoate + NADP+ <=> (R)-3-Hydroxy-3-methyl-2-oxopentanoate + NADPH + H+ (R05068, EC 1.1.1.86). Catalysed by ketol-acid reductoisomerase: ilvC.
- L-Aspartate 4-semialdehyde => (2S,4S)-4-Hydroxy-2,3,4,5-tetrahydrodipicolinate. L-Aspartate 4-semialdehyde + Pyruvate <=> (2S,4S)-4-Hydroxy-2,3,4,5-tetrahydrodipicolinate + H2O (R10147, EC 4.3.3.7). Catalysed by 4-hydroxy-tetrahydrodipicolinate synthase: dapA (L0A91_14300).
- L-Homoserine => O-Phospho-L-homoserine. ATP + L-Homoserine <=> ADP + O-Phospho-L-homoserine (R01771, EC 2.7.1.39). Catalysed by homoserine kinase: L0A91_00900.
- 2-Dehydro-3-deoxy-D-arabino-heptonate 7-phosphate => 3-Dehydroquinate. 2-Dehydro-3-deoxy-D-arabino-heptonate 7-phosphate <=> 3-Dehydroquinate + Orthophosphate (R03083, EC 4.2.3.4). Catalysed by 3-dehydroquinate synthase: aroB (L0A91_03375).
- 3-Dehydroquinate => 3-Dehydroshikimate. 3-Dehydroquinate <=> 3-Dehydroshikimate + H2O (R03084, EC 4.2.1.10). Catalysed by 3-dehydroquinate dehydratase II: L0A91_03380.
- Glycerone phosphate <=> D-Glyceraldehyde 3-phosphate. D-Glyceraldehyde 3-phosphate <=> Glycerone phosphate (R01015, EC 5.3.1.1). Catalysed by triosephosphate isomerase (TIM): tpiA (L0A91_03725).
- D-Glyceraldehyde 3-phosphate <=> 3-Phospho-D-glyceroyl phosphate. D-Glyceraldehyde 3-phosphate + Orthophosphate + NAD+ <=> 3-Phospho-D-glyceroyl phosphate + NADH + H+ (R01061, EC 1.2.1.12). Catalysed by glyceraldehyde 3-phosphate dehydrogenase (phosphorylating): gap (L0A91_03715).
- L-Methionine => S-Adenosyl-L-methionine. Orthophosphate + Diphosphate + S-Adenosyl-L-methionine <=> ATP + L-Methionine + H2O (R00177, EC 2.5.1.6). Catalysed by S-adenosylmethionine synthetase: metK (L0A91_03445).
- S-Adenosyl-L-homocysteine => S-Ribosyl-L-homocysteine. S-Adenosyl-L-homocysteine + H2O <=> S-Ribosyl-L-homocysteine + Adenine (R00194, EC 3.2.2.9). Catalysed by adenosylhomocysteine nucleosidase: L0A91_14535.
- N-(5-Phospho-D-ribosyl)anthranilate <=> 1-(2-Carboxyphenylamino)-1-deoxy-D-ribulose 5-phosphate (R03509, EC 5.3.1.24). Catalysed by phosphoribosyl isomerase A: L0A91_03150.
- Indoleglycerol phosphate => L-Tryptophan. L-Serine + Indoleglycerol phosphate <=> L-Tryptophan + D-Glyceraldehyde 3-phosphate + H2O (R02722, EC 4.2.1.20). Catalysed by tryptophan synthase beta chain: L0A91_08995.
- O-Phospho-L-homoserine => L-Threonine. O-Phospho-L-homoserine + H2O <=> L-Threonine + Orthophosphate (R01466, EC 4.2.3.1). Catalysed by threonine synthase: thrC (L0A91_00895).
- (R)-2-Methylmalate => 2-Methylmaleate. (R)-2-Methylmalate <=> 2-Methylmaleate + H2O (R03896, EC 4.2.1.35). Catalysed by 3-isopropylmalate/(R)-2-methylmalate dehydratase small subunit: leuD (L0A91_00335).
- 2-Methylmaleate => D-erythro-3-Methylmalate. 2-Methylmaleate + H2O <=> D-erythro-3-Methylmalate (R03898, EC 4.2.1.35). Catalysed by 3-isopropylmalate/(R)-2-methylmalate dehydratase small subunit: leuD.
- D-erythro-3-Methylmalate => 2-Oxobutanoate. 2-Oxobutanoate + CO2 + NADH + H+ <=> D-erythro-3-Methylmalate + NAD+ (R00994, EC 1.1.1.85). Catalysed by 3-isopropylmalate dehydrogenase: L0A91_00345.
- 3-Phosphonooxypyruvate <=> O-Phospho-L-serine. O-Phospho-L-serine + 2-Oxoglutarate <=> 3-Phosphonooxypyruvate + L-Glutamate (R04173, EC 2.6.1.52). Catalysed by phosphoserine aminotransferase: serC (L0A91_02345).
- Phenylpyruvate => L-Phenylalanine. L-Phenylalanine + 2-Oxoglutarate <=> Phenylpyruvate + L-Glutamate (R00694, EC 2.6.1.9). Catalysed by histidinol-phosphate aminotransferase: hisC.
- Oxaloacetate + Acetyl-CoA => Citrate. Citrate + CoA <=> Acetyl-CoA + H2O + Oxaloacetate (R00351, EC 2.3.3.1). Catalysed by citrate synthase: L0A91_07885.
- alpha-Isopropylmalate => (2R,3S)-3-Isopropylmalate. (2R,3S)-3-Isopropylmalate <=> alpha-Isopropylmalate (R10170, EC 4.2.1.33). Catalysed by 3-isopropylmalate/(R)-2-methylmalate dehydratase small subunit: leuD.
- (2R,3S)-3-Isopropylmalate => 4-Methyl-2-oxopentanoate. (2R,3S)-3-Isopropylmalate + NAD+ <=> 4-Methyl-2-oxopentanoate + CO2 + NADH + H+ (R10052, EC 1.1.1.85). Catalysed by 3-isopropylmalate dehydrogenase: L0A91_00345.
- 2-Oxoglutarate <=> L-Glutamate. L-Alanine + 2-Oxoglutarate <=> Pyruvate + L-Glutamate (R00258, EC 2.6.1.2). Catalysed by alanine-synthesizing transaminase: L0A91_07560.
- O-Phospho-L-serine => L-Cysteine. O-Phospho-L-serine + Hydrogen sulfide <=> L-Cysteine + Orthophosphate (R07274, EC 2.5.1.47). Catalysed by cysteine synthase: cysK.
- L-Histidinol => L-Histidine. L-Histidinol + 2 NAD+ + H2O <=> L-Histidine + 2 NADH + 2 H+ (R01158, EC 1.1.1.23). Catalysed by histidinol dehydrogenase: hisD.

This pathway is Biosynthesis of amino acids - Ornithinimicrobium sp. INDO-MA30-4.
KEGG pathway ord01230
Class: Pathway map

This map presents a modular architecture of the biosynthesis pathways of twenty amino acids, which may be viewed as consisting of the core part and its extensions. The core part is the KEGG module for conversion of three-carbon compounds from glyceraldehyde-3P to pyruvate, together with the pathways around serine and glycine. This KEGG module is the most conserved one in the KEGG MODULE database and is found in almost all the completely sequenced genomes. The extensions are the pathways containing the reaction modules RM001, RM033, RM032, and RM002 for biosynthesis of branched-chain amino acids (left) and basic amino acids (bottom), and the pathways for biosynthesis of histidine and aromatic amino acids (top right). It is interesting to note that the so-called essential amino acids that cannot be synthesized in human and other organisms generally appear in these extensions. Furthermore, the bottom extension of basic amino acids appears to be most divergent containing multiple pathways for lysine biosynthesis and multiple gene sets for arginine biosynthesis.

## Modules complete in this genome
- Cysteine biosynthesis, serine => cysteine (M00021)
- Pentose phosphate pathway, non-oxidative phase, fructose-6P => ribose-5P (M00007)
